One subsystem of Hyphomicrobium-nitrativorans (paromita98/RECONSTRUCTION-OF-GENOME-SCALE-METABOLIC-MODEL), a genome-scale metabolic model of Hyphomicrobium nitrativorans: 5 reactions and 5 genes.

- MTTL + O-Acetyl-L-homoserine -> H+ + L-Methionine + Acetate in the cytosol. O-acetyl-L-homoserine:methanethiol 3-amino-3-carboxypropyltransferase (EC 2.5.1.49), encoded by NC_022997_1_3012653_3011394 or NC_022997_1_465490_464360.
- O-Acetyl-L-homoserine + H2S -> Acetate + Homocysteine in the cytosol. O-acetyl-L-homoserine:hydrogen sulfide S-(3-amino-3-carboxypropyl)transferase (EC 2.5.1.49), encoded by NC_022997_1_3012653_3011394 or NC_022997_1_465490_464360.
- methylthioribose-1-phosphate <-> methylthioribulose-1-phosphate in the cytosol. 5-Methylthio-5-deoxy-D-ribose-1-phosphate ketol-isomerase (EC 5.3.1.23), encoded by NC_022997_1_3617115_3616018.
- O-Acetyl-L-serine + H2S2O3 + trdrd -> H+ + Acetate + Sulfite + L-Cysteine + trdox in the cytosol. O3-acetyl-L-serine:thiosulfate 2-amino-2-carboxyethyltransferase (reducing, L-cysteine-forming) (EC 2.5.1.49), encoded by NC_022997_1_2831037_2830120 or NC_022997_1_3012653_3011394 or NC_022997_1_465490_464360 or NC_022997_1_679587_680510.
- 5-Deoxyribose-1-phosphate <-> 5-deoxy-D-ribulose-1-phosphate-c0 in the cytosol. S-methyl-5-thioribose-1-phosphate isomerase (EC 5.3.1.23), encoded by NC_022997_1_3617115_3616018.

Subsystem: S-methyl-5-thio-alpha-D-ribose 1-phosphate degradation II